Pyrimidine metabolism in Clostridium jeddahitimonense
Subsystem of 1499684.0 (lanl/friendlyNets), a genome-scale metabolic model of Clostridium jeddahitimonense. It holds 56 reactions and 38 genes.
The model file names no subsystems; reactions are grouped by the subsystem or pathway that their identifiers have in BiGG, VMH, KEGG or MetaCyc, so a group may be only a fragment of its pathway.

1. ATP:CMP phosphotransferase (rxn00364_c0), EC 2.7.4.14, 2.7.4.25
   ATP + CMP + H+ ⇌ ADP + CDP  (cytosol)
   Genes: WP_118293659.1 or WP_270808346.1 or WP_107001503.1 or WP_270808324.1 or WP_022358543.1 or WP_107001807.1 or WP_022358645.1

2. 2'-Deoxycytidine diphosphate:oxidized-thioredoxin 2'-oxidoreductase (rxn06076_c0), EC 1.17.4.1
   CDP + trdrd → H2O + dCDP + trdox  (cytosol)
   Genes: WP_181357201.1 or WP_098924544.1

3. ATP:dCMP phosphotransferase (rxn01219_c0), EC 2.7.4.14, 2.7.4.25
   dCMP + ATP + H+ ⇌ dCDP + ADP  (cytosol)
   Genes: WP_118293659.1 or WP_270808346.1 or WP_107001503.1 or WP_270808324.1 or WP_022358543.1 or WP_107001807.1 or WP_022358645.1

4. dCTP:cytidine 5'-phosphotransferase (rxn01705_c0), EC 2.7.1.48
   dCTP + Cytidine ⇌ CMP + H+ + dCDP  (cytosol)
   Genes: WP_270807471.1 or WP_270808548.1

5. dCTP:uridine 5'-phosphotransferase (rxn01674_c0), EC 2.7.1.48
   Uridine + dCTP ⇌ H+ + UMP + dCDP  (cytosol)
   Genes: WP_270807471.1 or WP_270808548.1

6. dATP:uridine 5'-phosphotransferase (rxn01129_c0), EC 2.7.1.48
   dATP + Uridine ⇌ dADP + H+ + UMP  (cytosol)
   Genes: WP_270807471.1 or WP_270808548.1

7. Uridine 5'-monophosphate phosphohydrolase (rxn00708_c0), EC 3.1.3.5
   H2O + UMP → Phosphate + Uridine  (cytosol)
   Genes: WP_270706513.1 or WP_118538547.1

8. dTTP:uridine 5'-phosphotransferase (rxn01516_c0), EC 2.7.1.48
   Uridine + TTP → H+ + UMP + dTDP  (cytosol)
   Genes: WP_270807471.1 or WP_270808548.1

9. dGTP:uridine 5'-phosphotransferase (rxn01370_c0), EC 2.7.1.48
   dGTP + Uridine ⇌ H+ + UMP + dGDP  (cytosol)
   Genes: WP_270807471.1 or WP_270808548.1

10. ATP:UMP phosphotransferase (rxn00119_c0), EC 2.7.4.14, 2.7.4.22, 2.7.4.4
   ATP + H+ + UMP ⇌ ADP + UDP  (cytosol)
   Genes: WP_106999774.1

11. dUTP:uridine 5'-phosphotransferase (rxn01679_c0), EC 2.7.1.48
   Uridine + dUTP ⇌ H+ + UMP + dUDP  (cytosol)
   Genes: WP_270807471.1 or WP_270808548.1

12. ITP:uridine 5'-phosphotransferase (rxn00715_c0), EC 2.7.1.48
   ITP + Uridine ⇌ H+ + IDP + UMP  (cytosol)
   Genes: WP_270807471.1

13. ITP:cytidine 5'-phosphotransferase (rxn00707_c0), EC 2.7.1.48
   ITP + Cytidine ⇌ IDP + CMP + H+  (cytosol)
   Genes: WP_270807471.1

14. dUTP:cytidine 5'-phosphotransferase (rxn01706_c0), EC 2.7.1.48
   dUTP + Cytidine ⇌ dUDP + CMP + H+  (cytosol)
   Genes: WP_270807471.1 or WP_270808548.1

15. dGTP:cytidine 5'-phosphotransferase (rxn01510_c0), EC 2.7.1.48
   dGTP + Cytidine ⇌ CMP + H+ + dGDP  (cytosol)
   Genes: WP_270807471.1 or WP_270808548.1

16. ATP:dTDP phosphotransferase (rxn01512_c0), EC 2.7.4.6
   ATP + dTDP → ADP + TTP  (cytosol)

17. dTTP:cytidine 5'-phosphotransferase (rxn01515_c0), EC 2.7.1.48
   TTP + Cytidine → CMP + H+ + dTDP  (cytosol)
   Genes: WP_270807471.1 or WP_270808548.1

18. UTP:uridine 5'-phosphotransferase (rxn00712_c0), EC 2.7.1.48
   UTP + Uridine → UDP + H+ + UMP  (cytosol)
   Genes: WP_270807471.1 or WP_270808548.1

19. Uridine ribohydrolase (rxn00797_c0), EC 3.2.2.3, 3.2.2.8
   H2O + Uridine ⇌ Uracil + D-Ribose  (cytosol)
   Genes: WP_107001566.1

20. UMP:diphosphate phospho-alpha-D-ribosyltransferase (rxn00711_c0), EC 2.4.2.9
   Uracil + PRPP → PPi + H+ + UMP  (cytosol)
   Genes: WP_118472689.1

21. Uridine:phosphate alpha-D-ribosyltransferase (rxn01366_c0), EC 2.4.2.2, 2.4.2.3
   Phosphate + Uridine ⇌ Uracil + Ribose 1-phosphate  (cytosol)
   Genes: WP_270807680.1

22. deoxyuridine:orthophosphate 2-deoxy-D-ribosyltransferase (rxn01799_c0), EC 2.4.2.1, 2.4.2.23, 2.4.2.3
   Phosphate + Deoxyuridine ⇌ Uracil + deoxyribose-1-phosphate  (cytosol)
   Genes: WP_107000027.1 or WP_106999896.1

23. Cytidine ribohydrolase (rxn01541_c0), EC 3.2.2.3, 3.2.2.8
   H2O + Cytidine ⇌ Cytosine + D-Ribose  (cytosol)
   Genes: WP_107001566.1

24. GTP:uridine 5'-phosphotransferase (rxn00713_c0), EC 2.7.1.48
   GTP + Uridine → GDP + H+ + UMP  (cytosol)
   Genes: WP_270807471.1

25. ATP:uridine 5'-phosphotransferase (rxn00709_c0), EC 2.7.1.48
   ATP + Uridine → ADP + H+ + UMP  (cytosol)
   Genes: WP_270807471.1

26. dATP:cytidine 5'-phosphotransferase (rxn01128_c0), EC 2.7.1.48
   dATP + Cytidine ⇌ CMP + H+ + dADP  (cytosol)
   Genes: WP_270807471.1 or WP_270808548.1

27. NADPH:oxidized-thioredoxin oxidoreductase (rxn05289_c0), EC 1.6.4.5, 1.8.1.9
   NADPH + H+ + trdox ⇌ NADP + trdrd  (cytosol)
   Genes: WP_270808258.1 or WP_270807843.1

28. 2'-Deoxyuridine 5'-triphosphate:oxydized-thioredoxin 2'-oxidoreductase (rxn05235_c0), EC 1.17.4.2
   trdrd + CTP → trdox + H2O + dCTP  (cytosol)
   Genes: WP_270807969.1

29. 2'-Deoxyuridine 5'-triphosphate:oxydized-thioredoxin 2'-oxidoreductase (rxn05236_c0), EC 1.17.4.2
   UTP + trdrd → H2O + dUTP + trdox  (cytosol)
   Genes: WP_270807969.1

30. dUTP nucleotidohydrolase (rxn01519_c0), EC 3.6.1.19, 3.6.1.23
   H2O + dUTP → PPi + 2 H+ + dUMP  (cytosol)
   Genes: WP_118467774.1

31. 2'-Deoxyuridine 5'-monophosphate phosphohydrolase (rxn01521_c0), EC 3.1.3.5
   H2O + dUMP → Phosphate + Deoxyuridine  (cytosol)
   Genes: WP_118538547.1 or WP_270706513.1

32. 5,10-Methylenetetrahydrofolate:dUMP C-methyltransferase (rxn01520_c0), EC 2.1.1.45
   5-10-Methylenetetrahydrofolate + dUMP → dTMP + Dihydrofolate  (cytosol)

33. Thymidylate 5'-phosphohydrolase (rxn01145_c0), EC 3.1.3.35, 3.1.3.5
   dTMP + H2O → Thymidine + Phosphate  (cytosol)
   Genes: WP_118538547.1 or WP_270706513.1

34. ATP:dTMP phosphotransferase (rxn01513_c0), EC 2.7.4.12, 2.7.4.13, 2.7.4.9
   ATP + H+ + dTMP → ADP + dTDP  (cytosol)

35. 2'-Deoxyuridine 5'-diphosphate:oxidized-thioredoxin 2'-oxidoreductase (rxn06075_c0), EC 1.17.4.1
   UDP + trdrd → H2O + dUDP + trdox  (cytosol)
   Genes: WP_181357201.1 or WP_098924544.1

36. ATP:CDP phosphotransferase (rxn00409_c0), EC 2.7.4.6
   ATP + CDP → ADP + CTP  (cytosol)

37. CTP diphosphohydrolase (diphosphate-forming) (rxn00367_c0), EC 3.6.1.-, 3.6.1.65, 3.6.1.8
   H2O + CTP → PPi + CMP + 2 H+  (cytosol)
   Genes: WP_270808438.1

38. 2'-Deoxycytidine 5'-monophosphate phosphohydrolase (rxn01218_c0), EC 3.1.3.-, 3.1.3.5
   H2O + dCMP → Deoxycytidine + Phosphate  (cytosol)
   Genes: WP_118538547.1 or WP_270706513.1

39. Deoxycytidine aminohydrolase (rxn01800_c0), EC 3.5.4.14, 3.5.4.5
   H2O + H+ + Deoxycytidine → Deoxyuridine + NH3  (cytosol)
   Genes: WP_118293287.1

40. dCMP aminohydrolase (rxn01217_c0), EC 3.5.4.12
   H2O + H+ + dCMP → dUMP + NH3  (cytosol)
   Genes: WP_022360603.1

41. (S)-Dihydroorotate amidohydrolase (rxn01465_c0), EC 3.5.2.3
   S-Dihydroorotate + H2O ⇌ N-Carbamoyl-L-aspartate + H+  (cytosol)
   Genes: WP_270807811.1

42. Cytidine-5'-monophosphate phosphohydrolase (rxn00363_c0), EC 3.1.3.5, 3.1.3.91
   H2O + CMP → Phosphate + Cytidine  (cytosol)
   Genes: WP_118538547.1 or WP_270706513.1

43. GTP:cytidine 5'-phosphotransferase (rxn00369_c0), EC 2.7.1.-, 2.7.1.48
   GTP + Cytidine → GDP + CMP + H+  (cytosol)
   Genes: WP_270807471.1

44. ATP:cytidine 5'-phosphotransferase (rxn00365_c0), EC 2.7.1.-, 2.7.1.213, 2.7.1.48
   ATP + Cytidine → ADP + CMP + H+  (cytosol)
   Genes: WP_270807471.1

45. UTP:cytidine 5'-phosphotransferase (rxn00368_c0), EC 2.7.1.48
   UTP + Cytidine → UDP + CMP + H+  (cytosol)
   Genes: WP_270807471.1

46. Cytidine aminohydrolase (rxn01368_c0), EC 3.5.4.5
   H2O + H+ + Cytidine → NH3 + Uridine  (cytosol)
   Genes: WP_118293287.1

47. P1,P4-bis(5'-uridyl)-tetraphosphate uridylohydrolase (rxn00714_c0), EC 3.6.1.17
   UppppU + H2O → UTP + H+ + UMP  (cytosol)
   Genes: WP_022360422.1

48. Uridine triphosphate pyrophosphohydrolase (rxn00463_c0), EC 3.6.1.19, 3.6.1.8
   H2O + UTP → PPi + 2 H+ + UMP  (cytosol)
   Genes: WP_270808438.1

49. UTP:L-glutamine amido-ligase (ADP-forming) (rxn00412_c0), EC 6.3.4.2
   H2O + ATP + L-Glutamine + UTP → ADP + Phosphate + L-Glutamate + CTP + 2 H+  (cytosol)
   Genes: WP_118672580.1

50. UTP:ammonia ligase(ADP-forming) (rxn00410_c0), EC 6.3.4.2
   ATP + NH3 + UTP → ADP + Phosphate + CTP + 2 H+  (cytosol)
   Genes: WP_118672580.1

51. hydrogen-carbonate:L-glutamine amido-ligase (ADP-forming, carbamate-phosphorylating) (rxn00414_c0), EC 6.3.5.5
   H2O + 2 ATP + L-Glutamine + H2CO3 → 2 ADP + Phosphate + L-Glutamate + 2 H+ + Carbamoylphosphate  (cytosol)
   Genes: (WP_118471382.1 or WP_107000573.1) and WP_118523904.1

52. Carbamoyl-phosphate:L-aspartate carbamoyltransferase (rxn01018_c0), EC 2.1.3.2
   L-Aspartate + Carbamoylphosphate → Phosphate + H+ + N-Carbamoyl-L-aspartate  (cytosol)
   Genes: WP_107001544.1 or WP_022359701.1

53. (S)-dihydroorotate:NAD+ oxidoreductase (rxn01361_c0), EC 1.3.1.14, 1.3.3.2
   NAD + S-Dihydroorotate ⇌ NADH + H+ + Orotate  (cytosol)
   Genes: WP_107000486.1 or WP_270808452.1

54. Orotidine-5'-phosphate:diphosphate phospho-alpha-D-ribosyl-transferase (rxn01362_c0), EC 2.4.2.10
   Orotate + PRPP → PPi + H+ + Orotidylic acid  (cytosol)
   Genes: WP_107000484.1

55. orotidine-5'-phosphate carboxy-lyase (UMP-forming) (rxn00710_c0), EC 4.1.1.23
   Orotidylic acid + H+ → UMP + CO2  (cytosol)
   Genes: WP_022359361.1

56. ATP:UDP phosphotransferase (rxn00117_c0), EC 2.7.4.6
   ATP + UDP → ADP + UTP  (cytosol)